1A01_fsa_assembly_RAST_fbamodel_SEED_model (ashi198/FBA_analysis): Peptidoglycan biosynthesis
Organism: an organism or community that the file does not name
7 reactions and 5 genes.
The model file names no subsystems; reactions are grouped by the subsystem or pathway that their identifiers have in BiGG, VMH, KEGG or MetaCyc, so a group may be only a fragment of its pathway.

reaction | equation | compartment | EC | gene rule | PMID
UDP-N-acetylmuramoyl-L-alanyl-D-glutamyl-L-lysine:alanyl-D-alanine | ATP + Ala-Ala + UDP-N-acetylmuramoyl-L-alanyl-gamma-D-glutamyl-L-lysine -> ADP + Phosphate + H+ + UDPMurAc(oyl-L-Ala-D-gamma-Glu-L-Lys-D-Ala-D-Ala) | cytosol_0 | 6.3.2.10 | 1A01.fsa_assembly.RAST.CDS.4913 | -
UDPMurAcoyl L Ala D gamma Glu L Lys D Ala D Ala undecaprenyl phosphate phospho N acetylmuramoyl pentapeptide transferase | Undecaprenylphosphate + UDPMurAc(oyl-L-Ala-D-gamma-Glu-L-Lys-D-Ala-D-Ala) <-> UMP + MurAc(oyl-L-Ala-D-gamma-Glu-L-Lys-D-Ala-D-Ala)-diphospho- undecaprenol | cytosol_0 | 2.7.8.13 | 1A01.fsa_assembly.RAST.CDS.4912 | -
UDP N acetylmuramoyl L alanyl gamma D glutamyl meso 2 6 diaminopimeloyl D alanyl D alanine undecaprenyl phosphate phospho N acetylmuramoyl pentapeptide transferase | Undecaprenylphosphate + UDP-N-acetylmuramoyl-L-alanyl-D-glutamyl-6-carboxy-L-lysyl-D-alanyl- D-alanine <-> UMP + Undecaprenyl-diphospho-N-acetylmuramoyl-L-alanyl-D-glutamyl-meso-2-6-diaminopimeloyl-D-alanyl-D-alanine | cytosol_0 | 2.7.8.13 | 1A01.fsa_assembly.RAST.CDS.4912 | -
UDP N acetyl D glucosamine undecaprenyl diphospho N acetylmuramoyl L alanyl gamma D glutamyl meso 2 6 diaminopimeloyl D alanyl D alanine 4 beta N acetylglucosaminlytransferase | UDP-N-acetylglucosamine + Undecaprenyl-diphospho-N-acetylmuramoyl-L-alanyl-D-glutamyl-meso-2-6-diaminopimeloyl-D-alanyl-D-alanine <-> UDP + Undecaprenyl-diphospho-N-acetylmuramoyl--N-acetylglucosamine-L-ala-D-glu-meso-2-6-diaminopimeloyl-D-ala-D-ala | cytosol_0 | 2.4.1.227 | 1A01.fsa_assembly.RAST.CDS.4909 | -
UDP N acetyl D glucosamine N acetyl alpha D muramyloyl L Ala gamma D Glu L Lys D Ala D Ala diphosphoundecaprenol 4 beta N acetylglucosaminlytransferase | UDP-N-acetylglucosamine + MurAc(oyl-L-Ala-D-gamma-Glu-L-Lys-D-Ala-D-Ala)-diphospho- undecaprenol <-> UDP + Undecaprenyl-diphospho-N-acetylmuramoyl-(N-acetylglucosamine)-L-alanyl-gamma-D-glutamyl-L-lysyl-D-alanyl-D-alanine | cytosol_0 | 2.4.1.227 | 1A01.fsa_assembly.RAST.CDS.4909 | -
Undecaprenyl diphospho N acetylmuramoyl N acetylglucosamine L alanyl gamma D glutamyl L lysyl D alanyl D alanine ammonia ligase ADP forming | ATP + NH3 + Undecaprenyl-diphospho-N-acetylmuramoyl-(N-acetylglucosamine)-L-alanyl-gamma-D-glutamyl-L-lysyl-D-alanyl-D-alanine -> ADP + Phosphate + H+ + Undecaprenyl-diphospho-N-acetylmuramoyl-(N-acetylglucosamine)-L-alanyl-D-isoglutaminyl-L-lysyl-D-alanyl-D-alanine | cytosol_0 | 6.3.5.- | 1A01.fsa_assembly.RAST.CDS.659 | -
Undecaprenyl-diphosphate phosphohydrolase | H2O + Bactoprenyl diphosphate -> Phosphate + 2 H+ + Undecaprenylphosphate | cytosol_0 | 3.6.1.27 | 1A01.fsa_assembly.RAST.CDS.4953 | -